One subsystem of Lactobacillus casei str. Zhang (Tjmoutinho/Lactobacillus), a genome-scale metabolic model of Lacticaseibacillus casei str. Zhang: 11 reactions and 7 genes.
The model file names no subsystems; reactions are grouped by the subsystem or pathway that their identifiers have in BiGG, VMH, KEGG or MetaCyc, so a group may be only a fragment of its pathway.

reaction | equation | compartment | EC | gene rule | PMID
5-methyltetrahydrofolate:NADP+ oxidoreductase | NADP + 5-Methyltetrahydrofolate <=> NADPH + H+ + 5-10-Methylenetetrahydrofolate | cytosol | 1.5.1.20 | 498216_._13_._peg_._527 | -
5,10-methylenetetrahydrofolate:NADP+ oxidoreductase | NADP + 5-10-Methylenetetrahydrofolate <=> NADPH + 5-10-Methenyltetrahydrofolate | cytosol | 1.5.1.5 | 498216_._13_._peg_._1578 and 498216_._13_._peg_._1578 | -
5,10-Methenyltetrahydrofolate 5-hydrolase(decyclizing) | H2O + 5-10-Methenyltetrahydrofolate <=> H+ + 10-Formyltetrahydrofolate | cytosol | 3.5.4.9 | 498216_._13_._peg_._1401 or (498216_._13_._peg_._1578 and 498216_._13_._peg_._1578) | -
Formate:tetrahydrofolate ligase (ADP-forming) | ATP + Formate + Tetrahydrofolate <=> ADP + Phosphate + 10-Formyltetrahydrofolate | cytosol | 6.3.4.3 | 498216_._13_._peg_._1401 | -
rxn03005 | 2 H+ + Tetrahydrofolate + N-Formyl-GAR <=> H2O + 5-10-Methenyltetrahydrofolate + GAR | cytosol | 2.1.2.2 | 498216_._13_._peg_._1689 | -
S-Aminomethyldihydrolipoylprotein:(6S)-tetrahydrofolate aminomethyltransferase (ammonia-forming) | H2O + 5-10-Methenyltetrahydrofolate <=> H+ + 5-Formyltetrahydrofolate | cytosol | 2.1.2.10 | 498216_._13_._peg_._1689 | -
5-Formyltetrahydrofolate:L-glutamate N-formiminotransferase | L-Glutamate + 5-Formyltetrahydrofolate <=> H+ + Tetrahydrofolate + N-Formyl-L-glutamate | cytosol | 2.1.2.5 | 498216_._13_._peg_._1564 | -
5,6,7,8-Tetrahydrofolate:NADP+ oxidoreductase | NADP + Tetrahydrofolate <=> NADPH + H+ + Dihydrofolate | cytosol | 1.5.1.3 | 498216_._13_._peg_._1325 | -
Dihydrofolate:NADP+ oxidoreductase | NADP + Dihydrofolate <=> NADPH + H+ + Folate | cytosol | 1.5.1.3 | 498216_._13_._peg_._1325 | -
5-Formyltetrahydrofolate cyclo-ligase (ADP-forming) | ATP + 5-Formyltetrahydrofolate => ADP + Phosphate + 5-10-Methenyltetrahydrofolate | cytosol | 6.3.3.2 | 498216_._13_._peg_._666 | -
5-methyltetrahydrofolate:NAD+ oxidoreductase | NAD + 5-Methyltetrahydrofolate <=> NADH + H+ + 5-10-Methylenetetrahydrofolate | cytosol | 1.5.1.20 | 498216_._13_._peg_._527 | -

Genes: 498216_._13_._peg_._527, 498216_._13_._peg_._1578, 498216_._13_._peg_._1564, 498216_._13_._peg_._1401, 498216_._13_._peg_._666, 498216_._13_._peg_._1689, 498216_._13_._peg_._1325

Subsystem: One carbon pool by folate